One subsystem of AGORA2 Bacillus amyloliquefaciens DSM7, a genome-scale metabolic model of Bacillus amyloliquefaciens DSM7, version 2.01: 7 reactions and 14 genes.

1. Adenosine phosphosulfate reductase (Menaquinol), EC 1.8.4.8
   Menaquinol 8 + Phosphoadenosine phosphosulfate → 2 H+ + Menaquinone 8 + adenosine 3,5-bismonophosphate(4-) + Sulfite  (cytosol)
   Genes: 692420.6.1754_12.peg

2. sulfite reductase (NADPH2), EC 1.8.1.2
   5 H+ + 3 NADPH + Sulfite → 3 H2O + Hydrogen sulfide + 3 NADP+  (cytosol)
   Genes: 692420.6.3431_14.peg or 692420.6.3432_15.peg

3. Thiosulfate thiol sulfurtransferase
   2 Reduced glutathione + thiosulfate(2-) ⇌ Oxidized glutathione + Hydrogen sulfide + Sulfite  (cytosol)
   Genes: g.2986.peg.1662 or g.2986.peg.1466 or g.2986.peg.1692 or g.2986.peg.2935
   MetaNetX MNXR84885

4. Sulfate adenyltransferase, EC 2.7.7.4
   ATP + GTP + H2O + sulfate → 5-adenylyl sulfate(2-) + GDP + phosphate + Diphosphate  (cytosol)
   Genes: 692420.6.peg.1756
   MetaNetX MNXR69878

5. FMN-dependent monooxygenase taurine
   Reduced FMN + O2 + Taurine → Aminoacetaldehyde + FMN + H2O + H+ + Sulfite  (cytosol)
   Genes: g.2986.peg.25
   MetaNetX MNXR82821

6. AMP,sulfite:thioredoxin-disulfide oxidoreductase(adenosine-5-phosphosulfate-forming), EC 1.8.4.10
   H2O + Phosphoadenosine phosphosulfate + Reduced thioredoxin → AMP + 2 H+ + phosphate + Sulfite + Oxidized thioredoxin  (cytosol)
   Genes: (g.2986.peg.369) and (g.2986.peg.369)
   MetaNetX MNXR81713

7. Thioredoxin reductase (EC 1.8.1.9)
   H+ + NADPH + Oxidized thioredoxin ⇌ NADP+ + Reduced thioredoxin  (cytosol)
   Genes: g.2986.peg.1920 or g.2986.peg.2878 or g.2986.peg.2136 or g.2986.peg.2498
   MetaNetX MNXR84310

Genes: 692420.6.1754_12.peg, g.2986.peg.369, 692420.6.peg.1756, 692420.6.3431_14.peg, 692420.6.3432_15.peg, g.2986.peg.25, g.2986.peg.1920, g.2986.peg.2878, g.2986.peg.2136, g.2986.peg.2498, g.2986.peg.1662, g.2986.peg.1466, g.2986.peg.1692, g.2986.peg.2935

Subsystem: Sulfur metabolism